A KEGG organism pathway
Organism: Candidatus Bandiella numerosa (Prokaryotes > Bacteria > Alphaproteobacteria > Bandiella)
Genes are placed on KEGG's reference pathway by orthology. The organism may not use every step.

Reaction sequence 1
1) UMP <=> UDP. ATP + UMP <=> ADP + UDP (R00158, EC 2.7.4.22). Catalysed by uridylate kinase: pyrH (N3Z17_01740).
2) UDP <=> UTP. ATP + UDP <=> ADP + UTP (R00156, EC 2.7.4.6). Catalysed by nucleoside-diphosphate kinase: ndk (N3Z17_01685).
3) UTP => CTP. ATP + UTP + Ammonia <=> ADP + Orthophosphate + CTP (R00571, EC 6.3.4.2). Catalysed by CTP synthase: N3Z17_06335. Alternatively: ATP + UTP + L-Glutamine + H2O <=> ADP + Orthophosphate + CTP + L-Glutamate (R00573, EC 6.3.4.2). Catalysed by CTP synthase: N3Z17_06335.
4) CTP <=> CDP. ATP + CDP <=> ADP + CTP (R00570, EC 2.7.4.6). Catalysed by nucleoside-diphosphate kinase: ndk.

Reaction sequence 2
1) Pimeloyl-[acyl-carrier protein] => 8-Amino-7-oxononanoate. Pimeloyl-[acyl-carrier protein] + L-Alanine <=> 8-Amino-7-oxononanoate + Acyl-carrier protein + CO2 (R10124, EC 2.3.1.47). Catalysed by 8-amino-7-oxononanoate synthase: N3Z17_02290.
2) New starting compound: Pimeloyl-CoA => 8-Amino-7-oxononanoate. Pimeloyl-CoA + L-Alanine <=> 8-Amino-7-oxononanoate + CoA + CO2 (R03210, EC 2.3.1.47). Catalysed by 8-amino-7-oxononanoate synthase: N3Z17_02290.
3) 8-Amino-7-oxononanoate => 7,8-Diaminononanoate. S-Adenosyl-L-methionine + 8-Amino-7-oxononanoate <=> S-Adenosyl-4-methylthio-2-oxobutanoate + 7,8-Diaminononanoate (R03231, EC 2.6.1.62). Catalysed by adenosylmethionine---8-amino-7-oxononanoate aminotransferase: bioA (N3Z17_02300).
4) 7,8-Diaminononanoate => Dethiobiotin. ATP + 7,8-Diaminononanoate + CO2 <=> ADP + Orthophosphate + Dethiobiotin (R03182, EC 6.3.3.3). Catalysed by dethiobiotin synthetase: bioD (N3Z17_02280).
5) Dethiobiotin => Biotin. Dethiobiotin + Sulfur donor + 2 S-Adenosyl-L-methionine + 2 e- + 2 H+ <=> Biotin + 2 L-Methionine + 2 5'-Deoxyadenosine (R01078, EC 2.8.1.6). Catalysed by biotin synthase: bioB (N3Z17_02295).

Reaction sequence 3
1) Octanoyl-[acp] => [Lipoyl-carrier protein E2]-N6-octanoyl-L-lysine. Octanoyl-[acp] + Lipoyl-carrier protein E2 <=> [Lipoyl-carrier protein E2]-N6-octanoyl-L-lysine + Acyl-carrier protein (R12427, EC 2.3.1.181). Catalysed by lipoyl(octanoyl) transferase: lipB (N3Z17_03155).
2) [Lipoyl-carrier protein E2]-N6-octanoyl-L-lysine => Enzyme N6-(dihydrolipoyl)lysine. [Lipoyl-carrier protein E2]-N6-octanoyl-L-lysine + [Fe-S] cluster scaffold protein carrying a [4Fe-4S]2+ cluster + 2 S-Adenosyl-L-methionine + 2 Reduced [2Fe-2S] ferredoxin + 8 H+ <=> Enzyme N6-(dihydrolipoyl)lysine + [Fe-S] cluster scaffold protein + 2 Hydrogen sulfide + 4 Fe2+ + 2 L-Methionine + 2 5'-Deoxyadenosine + 2 Oxidized [2Fe-2S] ferredoxin (R12423, EC 2.8.1.8). Catalysed by lipoyl synthase: lipA (N3Z17_03715).
3) From the substrate of step 1: Octanoyl-[acp] => [Glycine cleavage system H]-N6-octanoyl-L-lysine. Octanoyl-[acp] + Glycine cleavage system H <=> [Glycine cleavage system H]-N6-octanoyl-L-lysine + Acyl-carrier protein (R12428, EC 2.3.1.181). Catalysed by lipoyl(octanoyl) transferase: lipB.
4) [Glycine cleavage system H]-N6-octanoyl-L-lysine => Dihydrolipoylprotein. [Glycine cleavage system H]-N6-octanoyl-L-lysine + [Fe-S] cluster scaffold protein carrying a [4Fe-4S]2+ cluster + 2 S-Adenosyl-L-methionine + 2 Reduced [2Fe-2S] ferredoxin + 8 H+ <=> Dihydrolipoylprotein + [Fe-S] cluster scaffold protein + 2 Hydrogen sulfide + 4 Fe2+ + 2 L-Methionine + 2 5'-Deoxyadenosine + 2 Oxidized [2Fe-2S] ferredoxin (R12424, EC 2.8.1.8). Catalysed by lipoyl synthase: lipA.

Reaction sequence 4
1) L-Glutamate => gamma-L-Glutamyl-L-cysteine. ATP + L-Glutamate + L-Cysteine <=> ADP + Orthophosphate + gamma-L-Glutamyl-L-cysteine (R00894, EC 6.3.2.2). Catalysed by glutamate---cysteine ligase: gshA (N3Z17_06780).
2) gamma-L-Glutamyl-L-cysteine => Glutathione. ATP + gamma-L-Glutamyl-L-cysteine + Glycine <=> ADP + Orthophosphate + Glutathione (R00497, EC 6.3.2.3). Catalysed by glutathione synthase: gshB (N3Z17_00320).

Reaction sequence 5 (genes listed for only part of it)
1) GTP => 2,5-Diamino-6-(5-phospho-D-ribosylamino)pyrimidin-4(3H)-one. GTP + 4 H2O <=> Formate + 2,5-Diamino-6-(5-phospho-D-ribosylamino)pyrimidin-4(3H)-one + 2 Orthophosphate (R00425, EC 3.5.4.25). Catalysed by GTP cyclohydrolase II: N3Z17_02490; 3,4-dihydroxy 2-butanone 4-phosphate synthase / GTP cyclohydrolase II: ribB (N3Z17_03805).
2) 2,5-Diamino-6-(5-phospho-D-ribosylamino)pyrimidin-4(3H)-one => 5-Amino-6-(5'-phosphoribosylamino)uracil. 2,5-Diamino-6-(5-phospho-D-ribosylamino)pyrimidin-4(3H)-one + H2O <=> 5-Amino-6-(5'-phosphoribosylamino)uracil + Ammonia (R03459, EC 3.5.4.26). Catalysed by diaminohydroxyphosphoribosylaminopyrimidine deaminase / 5-amino-6-(5-phosphoribosylamino)uracil reductase: ribD (N3Z17_03055).
3) 5-Amino-6-(5'-phosphoribosylamino)uracil => 5-Amino-6-(5'-phospho-D-ribitylamino)uracil. 5-Amino-6-(5'-phospho-D-ribitylamino)uracil + NADP+ <=> 5-Amino-6-(5'-phosphoribosylamino)uracil + NADPH + H+ (R03458, EC 1.1.1.193). Catalysed by diaminohydroxyphosphoribosylaminopyrimidine deaminase / 5-amino-6-(5-phosphoribosylamino)uracil reductase: ribD.
4) 5-Amino-6-(5'-phospho-D-ribitylamino)uracil => 5-Amino-6-(1-D-ribitylamino)uracil. Reaction R07280. No gene is listed for this step.
5) New starting compound: D-Ribulose 5-phosphate => L-3,4-Dihydroxybutan-2-one 4-phosphate. D-Ribulose 5-phosphate <=> L-3,4-Dihydroxybutan-2-one 4-phosphate + Formate (R07281, EC 4.1.99.12). Catalysed by 3,4-dihydroxy 2-butanone 4-phosphate synthase: ribB.
6) 5-Amino-6-(1-D-ribitylamino)uracil + L-3,4-Dihydroxybutan-2-one 4-phosphate => 6,7-Dimethyl-8-(D-ribityl)lumazine. 5-Amino-6-(1-D-ribitylamino)uracil + L-3,4-Dihydroxybutan-2-one 4-phosphate <=> 6,7-Dimethyl-8-(D-ribityl)lumazine + 2 H2O + Orthophosphate (R04457, EC 2.5.1.78). Catalysed by 6,7-dimethyl-8-ribityllumazine synthase: ribH (N3Z17_01860).
7) 6,7-Dimethyl-8-(D-ribityl)lumazine => Riboflavin. 2 6,7-Dimethyl-8-(D-ribityl)lumazine <=> Riboflavin + 5-Amino-6-(1-D-ribitylamino)uracil (R00066, EC 2.5.1.9). Catalysed by riboflavin synthase: N3Z17_06090.
8) Riboflavin => FMN. ATP + Riboflavin <=> ADP + FMN (R00549, EC 2.7.1.26). Catalysed by riboflavin kinase / FMN adenylyltransferase: N3Z17_06455.
9) FMN => FAD. ATP + FMN <=> Diphosphate + FAD (R00161, EC 2.7.7.2). Catalysed by riboflavin kinase / FMN adenylyltransferase: N3Z17_06455.

Reaction sequence 6 (genes listed for only part of it)
1) L-Glutamate => L-Glutamyl-tRNA(Glu). tRNA(Glu) + L-Glutamate + ATP <=> L-Glutamyl-tRNA(Glu) + Diphosphate + AMP (R05578, EC 6.1.1.17). Catalysed by glutamyl-tRNA synthetase: gltX (N3Z17_00225), gltX (N3Z17_02875).
2) L-Glutamyl-tRNA(Glu) => (S)-4-Amino-5-oxopentanoate. Reaction R04109. No gene is listed for this step.
3) (S)-4-Amino-5-oxopentanoate => 5-Aminolevulinate. Reaction R02272. No gene is listed for this step.
4) 5-Aminolevulinate => Porphobilinogen. 2 5-Aminolevulinate <=> Porphobilinogen + 2 H2O (R00036, EC 4.2.1.24). Catalysed by porphobilinogen synthase: hemB (N3Z17_00255).
5) Porphobilinogen => Hydroxymethylbilane. 4 Porphobilinogen + H2O <=> Hydroxymethylbilane + 4 Ammonia (R00084, EC 2.5.1.61). Catalysed by hydroxymethylbilane synthase: hemC (N3Z17_05700).
6) Hydroxymethylbilane => Uroporphyrinogen III. Hydroxymethylbilane <=> Uroporphyrinogen III + H2O (R03165, EC 4.2.1.75). Catalysed by uroporphyrinogen-III synthase: N3Z17_00740.
7) Uroporphyrinogen III => Coproporphyrinogen III. Uroporphyrinogen III <=> Coproporphyrinogen III + 4 CO2 (R03197, EC 4.1.1.37). Catalysed by uroporphyrinogen decarboxylase: hemE (N3Z17_01190).
8) Coproporphyrinogen III => Protoporphyrinogen IX. Coproporphyrinogen III + Oxygen <=> Protoporphyrinogen IX + 2 CO2 + 2 H2O (R03220, EC 1.3.3.3). Catalysed by coproporphyrinogen III oxidase: hemF (N3Z17_01560).
9) Protoporphyrinogen IX => Protoporphyrin. Protoporphyrinogen IX + 3 Acceptor <=> Protoporphyrin + 3 Reduced acceptor (R12605, EC 1.3.99.-). Catalysed by protoporphyrinogen IX oxidase: hemJ (N3Z17_00260).
10) Protoporphyrin => Heme. Protoporphyrin + Fe2+ <=> Heme + 2 H+ (R00310, EC 4.98.1.1). Catalysed by protoporphyrin/coproporphyrin ferrochelatase: hemH (N3Z17_03150).

Reaction sequence 7 (genes listed for only part of it)
1) Malonyl-[acyl-carrier protein] => Malonyl-[acp] methyl ester. Reaction R09543. No gene is listed for this step.
2) Malonyl-[acp] methyl ester => 3-Ketoglutaryl-[acp] methyl ester. Malonyl-[acp] methyl ester + Malonyl-[acyl-carrier protein] <=> 3-Ketoglutaryl-[acp] methyl ester + CO2 + Acyl-carrier protein (R10115, EC 2.3.1.179). Catalysed by 3-oxoacyl-[acyl-carrier-protein] synthase II: fabF (N3Z17_00660).
3) 3-Ketoglutaryl-[acp] methyl ester => 3-Hydroxyglutaryl-[acp] methyl ester. 3-Ketoglutaryl-[acp] methyl ester + NADPH + H+ <=> 3-Hydroxyglutaryl-[acp] methyl ester + NADP+ (R10116, EC 1.1.1.100). Catalysed by 3-oxoacyl-[acyl-carrier protein] reductase: fabG (N3Z17_02630).
4) 3-Hydroxyglutaryl-[acp] methyl ester => Enoylglutaryl-[acp] methyl ester. 3-Hydroxyglutaryl-[acp] methyl ester <=> Enoylglutaryl-[acp] methyl ester + H2O (R10117, EC 4.2.1.59). Catalysed by 3-hydroxyacyl-[acyl-carrier-protein] dehydratase: fabZ (N3Z17_03790).
5) Enoylglutaryl-[acp] methyl ester => Glutaryl-[acp] methyl ester. Enoylglutaryl-[acp] methyl ester + NADPH + H+ <=> Glutaryl-[acp] methyl ester + NADP+ (R10118, EC 1.3.1.10). Catalysed by enoyl-[acyl-carrier protein] reductase I: N3Z17_01695.
6) Glutaryl-[acp] methyl ester => 3-Ketopimeloyl-[acp] methyl ester. Glutaryl-[acp] methyl ester + Malonyl-[acyl-carrier protein] <=> 3-Ketopimeloyl-[acp] methyl ester + CO2 + Acyl-carrier protein (R10119, EC 2.3.1.179). Catalysed by 3-oxoacyl-[acyl-carrier-protein] synthase II: fabF.
7) 3-Ketopimeloyl-[acp] methyl ester => 3-Hydroxypimeloyl-[acp] methyl ester. 3-Ketopimeloyl-[acp] methyl ester + NADPH + H+ <=> 3-Hydroxypimeloyl-[acp] methyl ester + NADP+ (R10120, EC 1.1.1.100). Catalysed by 3-oxoacyl-[acyl-carrier protein] reductase: fabG.
8) 3-Hydroxypimeloyl-[acp] methyl ester => Enoylpimeloyl-[acp] methyl ester. 3-Hydroxypimeloyl-[acp] methyl ester <=> Enoylpimeloyl-[acp] methyl ester + H2O (R10121, EC 4.2.1.59). Catalysed by 3-hydroxyacyl-[acyl-carrier-protein] dehydratase: fabZ.
9) Enoylpimeloyl-[acp] methyl ester => Pimeloyl-[acyl-carrier protein] methyl ester. Enoylpimeloyl-[acp] methyl ester + NADPH + H+ <=> Pimeloyl-[acyl-carrier protein] methyl ester + NADP+ (R10122, EC 1.3.1.10). Catalysed by enoyl-[acyl-carrier protein] reductase I: N3Z17_01695.
10) Pimeloyl-[acyl-carrier protein] methyl ester => Pimeloyl-[acyl-carrier protein]. Reaction R09725. No gene is listed for this step.

Reaction sequence 8 (genes listed for only part of it)
1) Chorismate <=> 4-Hydroxybenzoate. Reaction R01302. No gene is listed for this step.
2) 4-Hydroxybenzoate + all-trans-Polyprenyl diphosphate => 4-Hydroxy-3-polyprenylbenzoate. all-trans-Polyprenyl diphosphate + 4-Hydroxybenzoate <=> 4-Hydroxy-3-polyprenylbenzoate + Diphosphate (R05000, EC 2.5.1.39). Catalysed by 4-hydroxybenzoate polyprenyltransferase: ubiA (N3Z17_06115).
3) 4-Hydroxy-3-polyprenylbenzoate => 2-Polyprenylphenol. Reaction R04985. No gene is listed for this step.
4) 2-Polyprenylphenol => 2-Polyprenyl-6-hydroxyphenol. Reaction R08768. No gene is listed for this step.
5) 2-Polyprenyl-6-hydroxyphenol => 2-Polyprenyl-6-methoxyphenol. 2-Polyprenyl-6-hydroxyphenol + S-Adenosyl-L-methionine <=> 2-Polyprenyl-6-methoxyphenol + S-Adenosyl-L-homocysteine (R08769, EC 2.1.1.222). Catalysed by 2-polyprenyl-6-hydroxyphenyl methylase / 3-demethylubiquinone-9 3-methyltransferase: ubiG (N3Z17_01550).
6) 2-Polyprenyl-6-methoxyphenol => 2-Methoxy-6-all-trans-polyprenyl-1,4-benzoquinol. 2-Polyprenyl-6-methoxyphenol + Oxygen <=> 2-Methoxy-6-all-trans-polyprenyl-1,4-benzoquinol + H2O (R12658, EC 1.14.13.-). Catalysed by 2-octaprenyl-6-methoxyphenol hydroxylase: N3Z17_06680.
7) 2-Methoxy-6-all-trans-polyprenyl-1,4-benzoquinol => 5-Methoxy-2-methyl-3-(all-trans-polyprenyl)benzene-1,4-diol. S-Adenosyl-L-methionine + 2-Methoxy-6-all-trans-polyprenyl-1,4-benzoquinol <=> S-Adenosyl-L-homocysteine + 5-Methoxy-2-methyl-3-(all-trans-polyprenyl)benzene-1,4-diol (R09737, EC 2.1.1.201). Catalysed by demethylmenaquinone methyltransferase / 2-methoxy-6-polyprenyl-1,4-benzoquinol methylase: N3Z17_02575.
8) 5-Methoxy-2-methyl-3-(all-trans-polyprenyl)benzene-1,4-diol => 3-Demethylubiquinol. 5-Methoxy-2-methyl-3-(all-trans-polyprenyl)benzene-1,4-diol + Reduced acceptor + Oxygen <=> 3-Demethylubiquinol + Acceptor + H2O (R12067, EC 1.14.99.60). Catalysed by 3-demethoxyubiquinol 3-hydroxylase: N3Z17_06660.
9) 3-Demethylubiquinol => Ubiquinol. S-Adenosyl-L-methionine + 3-Demethylubiquinol <=> S-Adenosyl-L-homocysteine + Ubiquinol (R12657, EC 2.1.1.64). Catalysed by 2-polyprenyl-6-hydroxyphenyl methylase / 3-demethylubiquinone-9 3-methyltransferase: ubiG.

Reaction sequence 9
1) Pantothenate => D-4'-Phosphopantothenate. ATP + Pantothenate <=> ADP + D-4'-Phosphopantothenate (R03018, EC 2.7.1.33). Catalysed by type III pantothenate kinase: N3Z17_05615.
2) D-4'-Phosphopantothenate => (R)-4'-Phosphopantothenoyl-L-cysteine. CTP + D-4'-Phosphopantothenate + L-Cysteine <=> CMP + Diphosphate + (R)-4'-Phosphopantothenoyl-L-cysteine (R04231, EC 6.3.2.5). Catalysed by phosphopantothenoylcysteine decarboxylase / phosphopantothenate---cysteine ligase: coaBC (N3Z17_00245).
3) (R)-4'-Phosphopantothenoyl-L-cysteine => Pantetheine 4'-phosphate. (R)-4'-Phosphopantothenoyl-L-cysteine <=> Pantetheine 4'-phosphate + CO2 (R03269, EC 4.1.1.36). Catalysed by phosphopantothenoylcysteine decarboxylase / phosphopantothenate---cysteine ligase: coaBC.
4) Pantetheine 4'-phosphate => Dephospho-CoA. ATP + Pantetheine 4'-phosphate <=> Diphosphate + Dephospho-CoA (R03035, EC 2.7.7.3). Catalysed by pantetheine-phosphate adenylyltransferase: coaD (N3Z17_05375).
5) Dephospho-CoA => CoA. ATP + Dephospho-CoA <=> ADP + CoA (R00130, EC 2.7.1.24). Catalysed by dephospho-CoA kinase: coaE (N3Z17_06825).

Reaction sequence 10 (genes listed for only part of it)
1) Tetrahydrofolate => 5,10-Methylenetetrahydrofolate. 5,10-Methylenetetrahydrofolate + Glycine + H2O <=> Tetrahydrofolate + L-Serine (R00945, EC 2.1.2.1). Catalysed by glycine hydroxymethyltransferase: N3Z17_03085.
2) 5,10-Methylenetetrahydrofolate <=> 5,10-Methenyltetrahydrofolate. 5,10-Methylenetetrahydrofolate + NADP+ <=> 5,10-Methenyltetrahydrofolate + NADPH (R01220, EC 1.5.1.5). Catalysed by methylenetetrahydrofolate dehydrogenase (NADP+) / methenyltetrahydrofolate cyclohydrolase: N3Z17_01180.
3) 5,10-Methenyltetrahydrofolate <=> 10-Formyltetrahydrofolate. 5,10-Methenyltetrahydrofolate + H2O <=> 10-Formyltetrahydrofolate + H+ (R01655, EC 3.5.4.9). Catalysed by methylenetetrahydrofolate dehydrogenase (NADP+) / methenyltetrahydrofolate cyclohydrolase: N3Z17_01180.
4) 10-Formyltetrahydrofolate => Tetrahydrofolate. Reaction R00943. No gene is listed for this step.

Reaction sequence 11 (genes listed for only part of it)
1) Glycine + NAD+ => ADP-5-ethyl-4-methylthiazole-2-carboxylate. Reaction R12026. No gene is listed for this step.
2) ADP-5-ethyl-4-methylthiazole-2-carboxylate => 2-(2-Carboxy-4-methylthiazol-5-yl)ethyl phosphate. Reaction R10711. No gene is listed for this step.
3) New starting compound: Aminoimidazole ribotide => 4-Amino-2-methyl-5-(phosphooxymethyl)pyrimidine. Reaction R03472. No gene is listed for this step.
4) 4-Amino-2-methyl-5-(phosphooxymethyl)pyrimidine => 4-Amino-5-hydroxymethyl-2-methylpyrimidine diphosphate. ATP + 4-Amino-2-methyl-5-(phosphooxymethyl)pyrimidine <=> ADP + 4-Amino-5-hydroxymethyl-2-methylpyrimidine diphosphate (R04509, EC 2.7.4.7). Catalysed by hydroxymethylpyrimidine/phosphomethylpyrimidine kinase: thiD (N3Z17_01540).
5) 4-Amino-5-hydroxymethyl-2-methylpyrimidine diphosphate + 2-(2-Carboxy-4-methylthiazol-5-yl)ethyl phosphate => Thiamin monophosphate. 4-Amino-5-hydroxymethyl-2-methylpyrimidine diphosphate + 2-(2-Carboxy-4-methylthiazol-5-yl)ethyl phosphate <=> Thiamin monophosphate + Diphosphate + CO2 (R10712, EC 2.5.1.3). Catalysed by thiamine-phosphate pyrophosphorylase: thiE (N3Z17_01530).
6) Thiamin monophosphate => Thiamin diphosphate. ATP + Thiamin monophosphate <=> ADP + Thiamin diphosphate (R00617, EC 2.7.4.16). Catalysed by thiamine-monophosphate kinase: thiL (N3Z17_01535).

Reaction sequence 12 (genes listed for only part of it)
1) IMP => N6-(1,2-Dicarboxyethyl)-AMP. Reaction R01135. No gene is listed for this step.
2) N6-(1,2-Dicarboxyethyl)-AMP => AMP. Reaction R01083. No gene is listed for this step.
3) AMP => ADP. ATP + AMP <=> 2 ADP (R00127, EC 2.7.4.3). Catalysed by adenylate kinase: N3Z17_02160.
4) ADP => ATP. ATP + NDP <=> ADP + Nucleoside triphosphate (R00331, EC 2.7.4.6). Catalysed by nucleoside-diphosphate kinase: ndk.

Further reactions
* Demethylmenaquinol => Menaquinol. Demethylmenaquinol + S-Adenosyl-L-methionine <=> Menaquinol + S-Adenosyl-L-homocysteine (R09736, EC 2.1.1.163). Catalysed by demethylmenaquinone methyltransferase / 2-methoxy-6-polyprenyl-1,4-benzoquinol methylase: N3Z17_02575.
* Coproporphyrin III => Fe-coproporphyrin III. Fe-coproporphyrin III + 2 H+ <=> Coproporphyrin III + Fe2+ (R11329, EC 4.99.1.9). Catalysed by protoporphyrin/coproporphyrin ferrochelatase: hemH.
* Deamino-NAD+ => NAD+. ATP + Deamino-NAD+ + L-Glutamine + H2O <=> AMP + Diphosphate + NAD+ + L-Glutamate (R00257, EC 6.3.5.1). Catalysed by NAD+ synthase (glutamine-hydrolysing): N3Z17_02260.
* Glycine => 5-Aminolevulinate. Succinyl-CoA + Glycine <=> 5-Aminolevulinate + CoA + CO2 (R00830, EC 2.3.1.37). Catalysed by 5-aminolevulinate synthase: hemA (N3Z17_01950).
* 7,8-Dihydroneopterin => 6-(Hydroxymethyl)-7,8-dihydropterin. 7,8-Dihydroneopterin <=> Glycolaldehyde + 6-(Hydroxymethyl)-7,8-dihydropterin (R03504, EC 4.1.2.25). Catalysed by 7,8-dihydroneopterin aldolase/epimerase/oxygenase: N3Z17_03705.
* 6-(Hydroxymethyl)-7,8-dihydropterin => Dihydropteroate. 6-(Hydroxymethyl)-7,8-dihydropterin + 4-Aminobenzoate <=> Dihydropteroate + H2O (R03066, EC 2.5.1.15). Catalysed by dihydropteroate synthase: folP (N3Z17_06865).
* 6-Hydroxymethyl-7,8-dihydropterin diphosphate => Dihydropteroate. 6-Hydroxymethyl-7,8-dihydropterin diphosphate + 4-Aminobenzoate <=> Diphosphate + Dihydropteroate (R03067, EC 2.5.1.15). Catalysed by dihydropteroate synthase: folP.
* Dihydropteroate => Dihydrofolate. ATP + Dihydropteroate + L-Glutamate <=> ADP + Orthophosphate + Dihydrofolate (R02237, EC 6.3.2.12, 6.3.2.17). Catalysed by dihydrofolate synthase / folylpolyglutamate synthase: N3Z17_03850.
* UDP-glucose => UDP-glucuronate. UDP-glucose + H2O + 2 NAD+ <=> UDP-glucuronate + 2 NADH + 2 H+ (R00286, EC 1.1.1.22). Catalysed by UDPglucose 6-dehydrogenase: N3Z17_04480.
* (S)-Dihydroorotate => Orotate. (S)-Dihydroorotate + Quinone <=> Orotate + Hydroquinone (R01868, EC 1.3.5.2). Catalysed by dihydroorotate dehydrogenase: N3Z17_02995.
* Orotidine 5'-phosphate => UMP. Orotidine 5'-phosphate <=> UMP + CO2 (R00965, EC 4.1.1.23). Catalysed by orotidine-5'-phosphate decarboxylase: pyrF (N3Z17_02985).
* L-Aspartate => beta-Alanine. L-Aspartate <=> beta-Alanine + CO2 (R00489, EC 4.1.1.11). Catalysed by aspartate 1-decarboxylase: N3Z17_04290.
* 8-Amino-7-(carboxyamino)nonanoate => Dethiobiotin. 8-Amino-7-(carboxyamino)nonanoate + ATP <=> Dethiobiotin + ADP + Orthophosphate (R12934, EC 6.3.3.3). Catalysed by dethiobiotin synthetase: bioD.
* D-Ribose 5-phosphate + D-Glyceraldehyde 3-phosphate + L-Glutamine => Pyridoxal phosphate. D-Ribose 5-phosphate + D-Glyceraldehyde 3-phosphate + L-Glutamine <=> Pyridoxal phosphate + L-Glutamate + 3 H2O + Orthophosphate (R10089, EC 4.3.3.6). Catalysed by pyridoxal 5'-phosphate synthase pdxS subunit: pdxS (N3Z17_06710); pyridoxal 5'-phosphate synthase pdxT subunit: pdxT (N3Z17_06705).
* GTP => 7,8-Dihydroneopterin 3'-triphosphate. GTP + H2O <=> 7,8-Dihydroneopterin 3'-triphosphate + Formate (R00424, EC 3.5.4.16). Catalysed by GTP cyclohydrolase IA: folE (N3Z17_03070).
* 7,8-Dihydroneopterin 3'-triphosphate => 6-Pyruvoyltetrahydropterin. 7,8-Dihydroneopterin 3'-triphosphate <=> 6-Pyruvoyltetrahydropterin + Triphosphate (R04286, EC 4.2.3.12). Catalysed by 6-pyruvoyltetrahydropterin/6-carboxytetrahydropterin synthase: N3Z17_01630.
* 4-Methyl-5-(2-phosphooxyethyl)thiazole + 4-Amino-5-hydroxymethyl-2-methylpyrimidine diphosphate => Thiamin monophosphate. 4-Amino-5-hydroxymethyl-2-methylpyrimidine diphosphate + 4-Methyl-5-(2-phosphooxyethyl)thiazole <=> Diphosphate + Thiamin monophosphate (R03223, EC 2.5.1.3). Catalysed by thiamine-phosphate pyrophosphorylase: thiE.
* NAD+ => NADP+. ATP + NAD+ <=> ADP + NADP+ (R00104, EC 2.7.1.23). Catalysed by NAD+ kinase: N3Z17_00730.
* Tetrahydrofolate <=> THF-L-glutamate. ATP + Tetrahydrofolate + L-Glutamate <=> ADP + Orthophosphate + THF-L-glutamate (R00942, EC 6.3.2.17). Catalysed by dihydrofolate synthase / folylpolyglutamate synthase: N3Z17_03850.
* Thiamine => 5-(2-Hydroxyethyl)-4-methylthiazole + 4-Amino-5-hydroxymethyl-2-methylpyrimidine. Thiamine + H2O <=> 4-Amino-5-hydroxymethyl-2-methylpyrimidine + 5-(2-Hydroxyethyl)-4-methylthiazole + H+ (R02133, EC 3.5.99.2). Catalysed by thiaminase (transcriptional activator TenA): N3Z17_01545.
* 4-Amino-5-hydroxymethyl-2-methylpyrimidine => 4-Amino-2-methyl-5-(phosphooxymethyl)pyrimidine. ATP + 4-Amino-5-hydroxymethyl-2-methylpyrimidine <=> ADP + 4-Amino-2-methyl-5-(phosphooxymethyl)pyrimidine (R03471, EC 2.7.1.49). Catalysed by hydroxymethylpyrimidine/phosphomethylpyrimidine kinase: thiD.
* 5-(2-Hydroxyethyl)-4-methylthiazole => 4-Methyl-5-(2-phosphooxyethyl)thiazole. ATP + 5-(2-Hydroxyethyl)-4-methylthiazole <=> ADP + 4-Methyl-5-(2-phosphooxyethyl)thiazole (R04448, EC 2.7.1.50). Catalysed by hydroxyethylthiazole kinase: thiM (N3Z17_01525).
* Enzyme N6-(dihydrolipoyl)lysine <=> Enzyme N6-(lipoyl)lysine. Enzyme N6-(dihydrolipoyl)lysine + NAD+ <=> Enzyme N6-(lipoyl)lysine + NADH + H+ (R07618, EC 1.8.1.4). Catalysed by dihydrolipoyl dehydrogenase: lpdA (N3Z17_00440), lpdA (N3Z17_00510).
* L-Methionine => S-Adenosyl-L-methionine. Orthophosphate + Diphosphate + S-Adenosyl-L-methionine <=> ATP + L-Methionine + H2O (R00177, EC 2.5.1.6). Catalysed by S-adenosylmethionine synthetase: metK (N3Z17_06395).
* L-Cysteine => [Enzyme]-S-sulfanylcysteine. [Enzyme]-cysteine + L-Cysteine <=> [Enzyme]-S-sulfanylcysteine + L-Alanine (R07460, EC 2.8.1.7). Catalysed by cysteine desulfurase: N3Z17_00360.
* THF-polyglutamate <=> THF-polyglutamate. ATP + THF-polyglutamate(n) + L-Glutamate <=> ADP + Orthophosphate + THF-polyglutamate(n+1) (R04241, EC 6.3.2.17). Catalysed by dihydrofolate synthase / folylpolyglutamate synthase: N3Z17_03850.

Other genes on the map
* folK (N3Z17_01975): 2-amino-4-hydroxy-6-hydroxymethyldihydropteridine diphosphokinase [K00950; EC 2.7.6.3]

The pathway described above: Biosynthesis of cofactors - Candidatus Bandiella numerosa
KEGG pathway bnu01240
Class: Pathway map

Modules complete in this genome
* Pyrimidine ribonucleotide biosynthesis, UMP => UDP/UTP,CDP/CTP (M00052)
* Glutathione biosynthesis, glutamate => glutathione (M00118)
* Biotin biosynthesis, pimeloyl-ACP/CoA => biotin (M00123)
* Lipoic acid biosynthesis, plants and bacteria, octanoyl-ACP => dihydrolipoyl-E2/H (M00881)
* Pyridoxal phosphate biosynthesis, R5P + glyceraldehyde-3P + glutamine => pyridoxal-P (M00916)
